One subsystem of AGORA2 Escherichia coli B088, a genome-scale metabolic model of Escherichia coli B088, version 2.01: 17 reactions and 23 genes.

1. 5aizc decarboxylase, EC 4.1.1.21
   5-amino-1-(5-phospho-D-ribosyl)imidazole-4-carboxylate + H+ => 5-amino-1-(5-phospho-D-ribosyl)imidazole + CO2  (cytosol)
   Genes: (ECCG_RS20920 and ECCG_RS20915) or ECCG_RS20920 or ECCG_RS20915
   MetaNetX MNXR81638

2. 5-Hydroxyisourate amidohydrolase
   5-Hydroxyisourate + H2O <=> 5-Hydroxy-2-oxo-4-ureido-2,5-dihydro-1H-imidazole-5-carboxylate + H+  (cytosol)
   Genes: ECCG_RS17265 or WP_000126556.1

3. Adenosine Deaminase, EC 3.5.4.4
   Adenosine + H2O + H+ => Inosine + Ammonium  (cytosol)
   Genes: WP_000567490.1 or ECCG_RS14195
   Rhea 24411; KEGG R01560; MetaNetX MNXR95432

4. Purine-Nucleoside Phosphorylase (Inosine), EC 2.4.2.1, 2.4.2.15
   Inosine + phosphate <=> Hypoxanthine + alpha-D-Ribose 1-phosphate  (cytosol)
   Genes: ECCG_RS01095 or WP_000224877.1
   Rhea 27649; KEGG R01863; MetaNetX MNXR103347

5. Purine-Nucleoside Phosphorylase (Deoxyinosine), EC 2.4.2.1, 2.4.2.4
   Deoxyinosine + phosphate <=> 2-Deoxy-D-ribose 1-phosphate + Hypoxanthine  (cytosol)
   Genes: ECCG_RS01095 or WP_000224877.1
   Rhea 27753; KEGG R02748; MetaNetX MNXR103348

6. Purine-Nucleoside Phosphorylase (Deoxyadenosine), EC 2.4.2.1
   2-deoxyadenosine + phosphate <=> 2-Deoxy-D-ribose 1-phosphate + Adenine  (cytosol)
   Genes: ECCG_RS01095 or WP_000224877.1
   Rhea 27745; KEGG R02557; MetaNetX MNXR103344

7. Purine-Nucleoside Phosphorylase (Deoxyguanosine), EC 2.4.2.1, 2.4.2.4
   Deoxyguanosine + phosphate <=> 2-Deoxy-D-ribose 1-phosphate + Guanine  (cytosol)
   Genes: ECCG_RS01095 or WP_000224877.1
   Rhea 27741; KEGG R01969; MetaNetX MNXR103346

8. Guanine Deaminase, EC 3.5.4.3
   Guanine + H2O + H+ => Ammonium + Xanthine  (cytosol)
   Genes: (ECCG_RS08205 or WP_001295158.1) or (ECCG_RS14195 or WP_000567490.1)
   Rhea 14668; KEGG R01676; MetaNetX MNXR100464

9. Xanthine phosphoribosyltransferase, reversible, EC 2.4.2.22, 2.4.2.8
   Diphosphate + Xanthosine 5-phosphate <=> 5-Phospho-alpha-D-ribose 1-diphosphate + Xanthine  (cytosol)
   Genes: ECCG_RS00415 or ECCG_RS22080 or WP_001291990.1
   MetaNetX MNXR70076

10. Xanthine:NAD+ Oxidoreductase, EC 1.17.1.4
   H2O + NAD+ + Xanthine => H+ + NADH + Urate  (cytosol)
   Genes: ECCG_RS0122385 or (ECCG_RS08290 and ECCG_RS08285 and ECCG_RS08280)
   MetaNetX MNXR5348

11. Purine-Nucleoside Phosphorylase (Guanosine), EC 2.4.2.1, 2.4.2.15
   Guanosine + phosphate <=> Guanine + alpha-D-Ribose 1-phosphate  (cytosol)
   Genes: ECCG_RS01095 or WP_000224877.1
   Rhea 13236; KEGG R02147; MetaNetX MNXR103345

12. Purine nucleoside:orthophosphate ribosyltransferase
   Nebularine + phosphate <=> Purine + alpha-D-Ribose 1-phosphate  (cytosol)
   Genes: WP_000224877.1

13. adenosine hydrolase, EC 3.2.2.8
   Adenosine + H2O => Adenine + D-ribose  (cytosol)
   Genes: ECCG_RS11645 or ECCG_RS00880
   MetaNetX MNXR68287

14. allantoinase, EC 3.5.2.5
   Allantoin + H2O => allantoate + H+  (cytosol)
   Genes: ECCG_RS20970
   MetaNetX MNXR81659

15. 5-Nucleotidase (IMP), EC 3.1.3.5, 3.1.3.99
   H2O + IMP => Inosine + phosphate  (cytosol)
   Genes: ECCG_RS21120
   Rhea 27721; KEGG R01126; MetaNetX MNXR102030

16. ureidoglycolate dehydrogenase, EC 1.1.1.154
   NAD+ + (-)-Ureidoglycolate => H+ + NADH + Oxalureate  (cytosol)
   Genes: (ECCG_RS20945 or WP_000703879.1) or (ECCG_RS20945 or WP_000703879.1)
   MetaNetX MNXR5296

17. (S)-urdglyc[c]:nad[c]P+ oxidoreductase, EC 1.1.1.154
   NADP+ + (-)-Ureidoglycolate <=> H+ + NADPH + Oxalureate  (cytosol)
   Genes: (WP_000703879.1 or ECCG_RS20945) or (WP_000703879.1 or ECCG_RS20945)
   MetaNetX MNXR6856

Genes: ECCG_RS20920, ECCG_RS20915, ECCG_RS17265, WP_000126556.1, WP_000567490.1, ECCG_RS14195, ECCG_RS11645, ECCG_RS00880, ECCG_RS20970, ECCG_RS08205, WP_001295158.1, ECCG_RS21120, WP_000224877.1, ECCG_RS01095, ECCG_RS20945, WP_000703879.1, ECCG_RS00415, ECCG_RS22080, WP_001291990.1, ECCG_RS0122385, ECCG_RS08290, ECCG_RS08285, ECCG_RS08280

Subsystem: Purine catabolism